EMBL GEMs Rodentibacter pneumotropicus DSM 21403: Threonine and Lysine Metabolism
Organism: Rodentibacter pneumotropicus DSM 21403
13 reactions and 13 genes.
The model file names no subsystems; reactions are grouped by the subsystem or pathway that their identifiers have in BiGG, VMH, KEGG or MetaCyc, so a group may be only a fragment of its pathway.

- L-Aspartate + ATP ⇌ 4-Phospho-L-aspartate + ADP in the cytosol. Aspartate kinase (EC 2.7.2.4), encoded by thrA [WP_018355964_1] or lysC [WP_018355984_1].
- L-Aspartate 4-semialdehyde + NADP+ + Phosphate ⇌ 4-Phospho-L-aspartate + H+ + NADPH in the cytosol. Aspartate-semialdehyde dehydrogenase (EC 1.2.1.11), encoded by TR34_RS04320 [WP_018355707_1] or asd [WP_018356943_1].
- L-Allo-threonine + NADP+ ⇌ L-2-Amino-3-oxobutanoate + H+ + NADPH in the cytosol. L-allo-threonine dehydrogenase (EC 1.1.1.381), encoded by TR34_RS04960 [WP_018355579_1].
- L-Homoserine + NADP+ ⇌ L-Aspartate 4-semialdehyde + H+ + NADPH in the cytosol. Homoserine dehydrogenase (NADPH) (EC 1.1.1.3), encoded by thrA [WP_018355964_1].
- L-Aspartate 4-semialdehyde + Pyruvate → 2,3-Dihydrodipicolinate + H+ + 2 H2O in the cytosol. Dihydrodipicolinate synthase, encoded by dapA [WP_018357192_1].
- 2,3-Dihydrodipicolinate + H+ + NADPH → NADP+ + 2,3,4,5-Tetrahydrodipicolinate in the cytosol. Dihydrodipicolinate reductase (NADPH) (EC 1.3.1.26), encoded by dapB [WP_018355621_1].
- H2O + Succinyl-CoA + 2,3,4,5-Tetrahydrodipicolinate → CoA + N-Succinyl-2-L-amino-6-oxoheptanedioate in the cytosol. Tetrahydrodipicolinate succinylase (EC 2.3.1.117), encoded by dapD [WP_018355735_1].
- 2-Oxoglutarate + N-Succinyl-LL-2,6-diaminoheptanedioate ⇌ L-Glutamate + N-Succinyl-2-L-amino-6-oxoheptanedioate in the cytosol. Succinyldiaminopimelate transaminase (EC 2.6.1.17), no gene assigned.
- ATP + L-Homoserine → ADP + H+ + O-Phospho-L-homoserine in the cytosol. Homoserine kinase (EC 2.7.1.39), encoded by thrB [WP_018355963_1].
- H2O + O-Phospho-L-homoserine → Phosphate + L-Threonine in the cytosol. Threonine synthase (EC 4.2.3.1), encoded by thrC [WP_018355962_1].
- H2O + N-Succinyl-LL-2,6-diaminoheptanedioate → LL-2,6-Diaminoheptanedioate + Succinate in the cytosol. Succinyl-diaminopimelate desuccinylase (EC 3.5.1.18), encoded by dapE [WP_018356722_1].
- LL-2,6-Diaminoheptanedioate ⇌ Meso-2,6-Diaminoheptanedioate in the cytosol. Diaminopimelate epimerase (EC 5.1.1.7), encoded by dapF [WP_018355436_1].
- Meso-2,6-Diaminoheptanedioate + H+ → CO2 + L-Lysine in the cytosol. Diaminopimelate decarboxylase (EC 4.1.1.20), encoded by lysA [WP_018356975_1].

Genes: TR34_RS04320, asd, thrA, lysC, TR34_RS04960, lysA, dapF, dapB, dapA, thrB, dapE, dapD, thrC